One subsystem of SRR9222405.asm1 (Gibbons-Lab/2021_microbiome_course_data), a genome-scale metabolic model of an organism or community that the file does not name: 5 reactions and 5 genes.
The model file names no subsystems; reactions are grouped by the subsystem or pathway that their identifiers have in BiGG, VMH, KEGG or MetaCyc, so a group may be only a fragment of its pathway.

1. 3  nucleotidase  guanosine 3  phosphate, EC 3.1.3.6
   Guanosine 3 phosphate + H2O <=> Guanosine + Phosphate  (cytosol)
   Genes: k141_541_18 or k141_623_54

2. Deoxycytidine kinase, EC 2.7.1.145, 2.7.1.213, 2.7.1.74
   ATP + Deoxycytidine => ADP + DCMP + H+  (cytosol)
   Genes: k141_526_58

3. Phosphoribosylformylglycinamidine synthase, EC 6.3.5.3
   ATP + N2-Formyl-N1-(5-phospho-D-ribosyl)glycinamide + L-Glutamine + H2O => ADP + 2-(Formamido)-N1-(5-phospho-D-ribosyl)acetamidine + L-Glutamate + 2 H+ + Phosphate  (cytosol)
   Genes: k141_292_8

4. Phosphoribosylaminoimidazole synthetase, EC 6.3.3.1
   ATP + 2-(Formamido)-N1-(5-phospho-D-ribosyl)acetamidine => ADP + 5-amino-1-(5-phospho-D-ribosyl)imidazole + H+ + Phosphate  (cytosol)
   Genes: k141_193_346

5. Uricase, EC 1.7.3.3
   2 H2O + O2 + Urate => Allantoin + CO2 + Hydrogen peroxide  (cytosol)

Subsystem: Nucleotides and nucleic acids